Path2Models BMID000000141449: Styrene degradation
Organism: Thioalkalivibrio sp. (strain HL-EbGR7)
5 reactions and 3 genes.
The model assigns no subsystems; reactions are grouped by the KEGG pathway of their KEGG reaction, so a group may be only a fragment of its pathway. Arrows are two-way because the pipeline did not curate directions.

reaction | equation | compartment | EC | gene rule | PMID
MNXR706_i: 2-phenylacetamide amidohydrolase | H(+) + H2O + 2-phenylacetamide ⇌ H(+) + NH4(+) + phenylacetate | intracellular | 3.5.1.4 | Tgr7_3117 | -
MNXR17615_i: phenylacetonitrile aminohydrolase | 2 H2O + phenylacetonitrile ⇌ NH4(+) + phenylacetate | intracellular | 3.5.5.1 | Tgr7_2268 | -
MNXR55043_i: R05551 | H2O + acrylamide ⇌ acrylate + NH4(+) | intracellular | 3.5.1.4, 3.5.1.49 | Tgr7_3117 or MetaCyc_GH5B_516_MONOMER | -
MNXR9964_i: Acrylonitrile aminohydrolase | H(+) + 2 H2O + acrylonitrile ⇌ H(+) + acrylate + NH4(+) | intracellular | 3.5.5.1, 3.5.5.5, 3.5.5.7 | - | -
MNXR11690_i: acrylamide hydro-lyase | H2O + acrylonitrile ⇌ acrylamide | intracellular | 4.2.1.66, 4.2.1.84 | - | -